Path2Models BMID000000142449: D-Arginine and D-ornithine metabolism
Organism: Staphylococcus aureus subsp. aureus HO 5096 0412
3 reactions and 1 gene.
The model assigns no subsystems; reactions are grouped by the KEGG pathway of their KEGG reaction, so a group may be only a fragment of its pathway. Arrows are two-way because the pipeline did not curate directions.

1. D-Arginine:2-oxoglutarate aminotransferase (MNXR15203_i), EC 2.6.1.21
   D-argininium(1+) + a 2-oxocarboxylate ⇌ 5-guanidino-2-oxopentanoate + a D-amino acid  (intracellular)
   Genes: SAEMRSA15_16580

2. D-Ornithine:2-oxoglutarate aminotransferase (MNXR15056_i), EC 2.6.1.21
   D-ornithinium(1+) + a 2-oxocarboxylate ⇌ 5-amino-2-oxopentanoic acid zwitterion + a D-amino acid  (intracellular)
   Genes: SAEMRSA15_16580

3. D-Ornithine:oxygen oxidoreductase (deaminating) (MNXR1771_i), EC 1.4.3.3
   NH4(+) + 5-amino-2-oxopentanoic acid zwitterion + hydrogen peroxide ⇌ D-ornithinium(1+) + H2O + dioxygen  (intracellular)
   Genes: SAEMRSA15_16580